Phenylalanine metabolism in Homo sapiens
Subsystem of Generic genome-scale metabolic model of Homo sapiens (WalhoutLab/eFPA), a genome-scale metabolic model of Homo sapiens. It holds 6 reactions and 3 genes.

1. Phenylalanine Transaminase, Mitochondrial (PHETA1m), EC 2.6.1.58
   AKG + phenylalanine ⇌ glutamate + phenylpyruvate  (mitochondria)
   Genes: GOT2 or TAT

2. Formation of Phenyl-Lactate (PHLAC), EC 1.1.1.28
   NAD+ + Phenyllactate ⇌ H+ + NADH + phenylpyruvate  (cytosol)

3. Hydroxylation of 3- (3-Hydroxyphenyl)Propionate (3HPPPNOHc), EC 3.1.1.4
   H+ + NADPH + O2 + 3-(3-Hydroxy-Phenyl)Propionate → H2O + NADP+ + 3-(3-Hydroxy-Phenyl)Propionate Hydroxy Derivative  (cytosol)
   Evidence: PMID 11375750

4. Glucuronidation of 3- (3-Hydroxyphenyl)Propionate Hydroxy Derivative (3HPPPNOHGLUCc)
   UDP-glucuronate + 3-(3-Hydroxy-Phenyl)Propionate Hydroxy Derivative → H+ + UDP + 3-(3-Hydroxy-Phenyl)Propionate Hydroxy Derivative Glucuronide  (cytosol)
   Evidence: PMID 11375750

5. Phenylacetate Coenzyme A Ligase, Mitochondrial (PACCOALm)
   ATP + CoA + phenylacetate → AMP + PPi + phenylacetyl-CoA  (mitochondria)

6. Glycine-N-Acetyltransferase (GLYNATm)
   glycine + phenylacetyl-CoA ⇌ CoA + H+ + Phenylacetylglycine  (mitochondria)
   Genes: GLYAT
   Evidence: PMID 18854818, 21591676

Genes: GOT2, TAT, GLYAT